Lactobacillus casei 21/1 (Tjmoutinho/Lactobacillus): Reactions with no subsystem (part 2 of 2)
Organism: Lacticaseibacillus casei 21/1
298 reactions and 236 genes.

- D-mannose-6-phosphate <-> D-fructose-6-phosphate in the cytosol. D-mannose-6-phosphate aldose-ketose-isomerase (EC 5.3.1.8), encoded by 1051651_._3_._peg_._368.
- D-glucose-6-phosphate <-> D-fructose-6-phosphate in the cytosol. D-glucose-6-phosphate aldose-ketose-isomerase (EC 5.3.1.9), encoded by 1051651_._3_._peg_._1161.
- H2O + Maltoheptaose <-> D-Glucose + Maltohexaose in the cytosol. Maltodextrin glucosidase (maltoheptaose), encoded by 1051651_._3_._peg_._2760 or 1051651_._3_._peg_._2761 or 1051651_._3_._peg_._981 or 1051651_._3_._peg_._992.
- H2O + alpha-Methyl-D-glucoside <-> D-Glucose + Methanol in the cytosol. beta-glucosidase (methyl-alpha-D-glucoside) (EC 3.2.1.21), encoded by 1051651_._3_._peg_._2746 or 1051651_._3_._peg_._53 or 1051651_._3_._peg_._557 or 1051651_._3_._peg_._710.
- H2O + beta-Methylglucoside <-> D-Glucose + Methanol in the cytosol. beta-glucosidase (EC 3.2.1.21), encoded by 1051651_._3_._peg_._2746 or 1051651_._3_._peg_._53 or 1051651_._3_._peg_._557 or 1051651_._3_._peg_._710.
- H2O + GA1 <-> Galactose + GA2 in the cytosol. Gal-beta1->3GalNAc-beta1->4Gal-beta1->4Glc-beta1->1'Cer galactohydrolase (EC 3.2.1.23), encoded by 1051651_._3_._peg_._372.
- H2O + GM2 <-> Neu5Ac + GA2 in the cytosol. rxn06752 (EC 3.2.1.18), encoded by 1051651_._3_._peg_._2746 or 1051651_._3_._peg_._53 or 1051651_._3_._peg_._557 or 1051651_._3_._peg_._710.
- Neu5Ac + LacCer <-> H2O + GM3 in the cytosol. rxn06394 (EC 3.2.1.18), encoded by 1051651_._3_._peg_._2746 or 1051651_._3_._peg_._53 or 1051651_._3_._peg_._557 or 1051651_._3_._peg_._710.
- H2O + GT1b <-> Neu5Ac + GD1b in the cytosol. rxn03467 (EC 3.2.1.18), encoded by 1051651_._3_._peg_._2746 or 1051651_._3_._peg_._53 or 1051651_._3_._peg_._557 or 1051651_._3_._peg_._710.
- Neu5Ac + GM1 <-> H2O + GD1a in the cytosol. rxn06760 (EC 3.2.1.18), encoded by 1051651_._3_._peg_._2746 or 1051651_._3_._peg_._53 or 1051651_._3_._peg_._557 or 1051651_._3_._peg_._710.
- CMP-N-acetylneuraminate + GD1a <-> CMP + H+ + GT1b in the cytosol. rxn03185 (EC 2.4.99.8), encoded by 1051651_._3_._peg_._1649.
- CMP-N-acetylneuraminate + GM1 <-> CMP + H+ + GD1b in the cytosol. rxn06759 (EC 2.4.99.8), encoded by 1051651_._3_._peg_._1649.
- ATP + Nucleoside phosphate <-> ADP + NDP in the cytosol. ATP:nucleoside-phosphate phosphotransferase (EC 2.7.4.4), encoded by 1051651_._3_._peg_._1642.
- 24 ATP + 24 D-Alanine + Myristoyllipoteichoic acid (n=24), linked, unsubstituted -> 24 PPi + 24 AMP + 50 H+ + Myristoyllipoteichoic acid (n=24), linked, D-alanine substituted in the cytosol. myristoyl-lipoteichoic acid synthesis (n=24), unlinked, D-alanine substituted, encoded by 1051651_._3_._peg_._814.
- ATP + 1,2-Diacyl-sn-glycerol ditetradec-7-enoyl <-> ADP + 1,2-ditetradec-7-enoyl-sn-glycerol 3-phosphate in the cytosol. diacylglycerol kinase (n-C14:1) (EC 2.7.1.107), encoded by 1051651_._3_._peg_._1509.
- CTP + 1,2-ditetradec-7-enoyl-sn-glycerol 3-phosphate <-> PPi + H+ + CDP-1,2-ditetradec-7-enoylglycerol in the cytosol. CDP-diacylglycerol synthetase (n-C14:1) (EC 2.7.7.41), encoded by 1051651_._3_._peg_._1588.
- H2S2O3 + O-Acetyl-L-serine + trdrd -> Acetate + H+ + Sulfite + L-Cysteine + trdox in the cytosol. O3-acetyl-L-serine:thiosulfate 2-amino-2-carboxyethyltransferase (reducing, L-cysteine-forming) (EC 2.5.1.47, 2.5.1.49), encoded by 1051651_._3_._peg_._590.
- Citrate <-> Acetate + Oxaloacetate in the cytosol. citrate oxaloacetate-lyase (forming acetate from the pro-S carboxymethyl group of citrate) (EC 4.1.3.6), encoded by 1051651_._3_._peg_._1898 or 1051651_._3_._peg_._1897 or 1051651_._3_._peg_._1899.
- O-Acetyl-L-serine + 3,4-Dihydroxypyridine <-> Acetate + 2 H+ + 3-(3,4-Dihydroxypyridin-1-yl)-L-alanine in the cytosol. O3-Acetyl-L-serine acetate-lyase (adding 3,4-dihydroxypyridin-1-yl) (EC 2.5.1.52), encoded by 1051651_._3_._peg_._3205.
- NAD + (R)-Mandelate <-> NADH + H+ + Benzoylformate in the cytosol. rxn02687 (EC 1.1.1.379, 1.2.1.-), encoded by 1051651_._3_._peg_._137.
- Malonyl-acyl-carrierprotein- + 4-methyl-pentanoyl-ACP -> CO2 + ACP + 6-methyl-3-oxo-heptanoyl-ACP in the cytosol. 4-methyl-pentanoyl-ACP:malonyl-[acyl-carrier-protein] C-acyltransferase (decarboxylating) (EC 2.3.1.0), encoded by (1051651_._3_._peg_._2184 or 1051651_._3_._peg_._2185) and 1051651_._3_._peg_._2178.
- ATP + Volemulose <-> ADP + Sedoheptulose 1-phosphate in the cytosol. ATP:sedoheptulose 1-phosphotransferase (EC 2.7.1.3), encoded by 1051651_._3_._peg_._1961.
- NADH + 2 H+ + Riboflavin <-> NAD + Reduced riboflavin in the cytosol. reduced-riboflavin:NAD+ oxidoreductase (EC 1.5.1.30, 1.5.1.41), encoded by 1051651_._3_._peg_._1652.
- H+ + ALCTT -> CO2 + ACTN in the cytosol. 2-Acetolactate carboxy-lyase (EC 4.1.1.5), encoded by 1051651_._3_._peg_._1878.
- NAD + TTP <-> NADP + H+ + dTDP in the cytosol. NAD kinase (dTTP) (EC 2.7.1.23), encoded by 1051651_._3_._peg_._899.
- H2O + gly-pro-L -> Glycine + L-Proline in the cytosol. methionyl aminopeptidase, encoded by 1051651_._3_._peg_._1124 or (1051651_._3_._peg_._1657 or 1051651_._3_._peg_._386).
- ATP + CoA + fa4 -> PPi + AMP + fa4coa in the cytosol. FACOAL150(anteiso) (EC 6.2.1.3), encoded by 1051651_._3_._peg_._2525.
- L-Lactate + Ubiquinone-8 -> Pyruvate + Ubiquinol-8 in the cytosol. lactate oxidation (EC 1.1.2.3), encoded by 1051651_._3_._peg_._1352 or 1051651_._3_._peg_._2611 or 1051651_._3_._peg_._2674 or 1051651_._3_._peg_._634.
- TPP + ALCTT <-> Pyruvate + 2-Hydroxyethyl-ThPP in the cytosol. 2-Acetolactate pyruvate-lyase (carboxylating) (EC 2.2.1.6), encoded by 1051651_._3_._peg_._1879.
- Malonyl-acyl-carrierprotein- + 6-methyl-heptanoyl-ACP -> CO2 + ACP + 8-methyl-3-oxo-nonanoyl-ACP in the cytosol. 6-methyl-heptanoyl-ACP:malonyl-[acyl-carrier-protein] C-acyltransferase (decarboxylating) (EC 2.3.1.0), encoded by (1051651_._3_._peg_._2184 or 1051651_._3_._peg_._2185) and 1051651_._3_._peg_._2178.
- Citramalyl-CoA <-> H2O + Itaconyl-CoA in the cytosol. Citramalyl-CoA hydro-lyase (EC 4.2.1.56), encoded by 1051651_._3_._peg_._2737 or 1051651_._3_._peg_._3214.
- ATP + 1,2-Diisopentadecanoyl-sn-glycerol <-> ADP + 1,2-diisopentadecanoyl-sn-glycerol 3-phosphate in the cytosol. isopentadecanoyl-Diacylglycerol kinase (EC 2.7.1.107), encoded by 1051651_._3_._peg_._1509.
- CTP + 1,2-diisopentadecanoyl-sn-glycerol 3-phosphate <-> PPi + H+ + CDP-1,2-diisopentadecanoylglycerol in the cytosol. isopentadecanoyl-phosphatidate cytidylyltransferase (EC 2.7.7.41), encoded by 1051651_._3_._peg_._1588.
- H2O + H+ + Biuret <-> CO2 + NH3 + Urea in the cytosol. Biuret amidohydrolase (EC 3.5.1.84), encoded by 1051651_._3_._peg_._1346.
- D-Ribose <-> D-Ribulose in the cytosol. D-ribose aldose-ketose-isomerase (EC 5.3.1.20), encoded by 1051651_._3_._peg_._119.
- ATP + 1,2-Diacyl-sn-glycerol dioctadec-11-enoyl <-> ADP + 1,2-dioctadec-11-enoyl-sn-glycerol 3-phosphate in the cytosol. diacylglycerol kinase (n-C18:1) (EC 2.7.1.107), encoded by 1051651_._3_._peg_._1509.
- CTP + 1,2-dioctadec-11-enoyl-sn-glycerol 3-phosphate <-> PPi + H+ + CDP-1,2-dioctadec-11-enoylglycerol in the cytosol. CDP-diacylglycerol synthetase (n-C18:1) (EC 2.7.7.41), encoded by 1051651_._3_._peg_._1588.
- ATP + 1,2-Diacyl-sn-glycerol dihexadecanoyl <-> ADP + 1,2-dihexadecanoyl-sn-glycerol 3-phosphate in the cytosol. diacylglycerol kinase (n-C16:0) (EC 2.7.1.107), encoded by 1051651_._3_._peg_._1509.
- CTP + 1,2-dihexadecanoyl-sn-glycerol 3-phosphate <-> PPi + H+ + CDP-1,2-dihexadecanoylglycerol in the cytosol. CDP-diacylglycerol synthetase (n-C16:0) (EC 2.7.7.41), encoded by 1051651_._3_._peg_._1588.
- 24 ATP + 24 D-Alanine + Isopentadecanoyllipoteichoic acid (n=24), linked, unsubstituted -> 24 PPi + 24 AMP + 48 H+ + Isopentadecanoyllipoteichoic acid (n=24), linked, D-alanine substituted in the cytosol. isopentadecanoyl-lipoteichoic acid synthesis (n=24), unlinked, D-alanine substituted, encoded by 1051651_._3_._peg_._814.
- ATP + NH3 + Undecaprenyl-diphospho-N-acetylmuramoyl-(N-acetylglucosamine)-L-alanyl-D-glutamyl-L-lysyl-D-alanyl-D-alanine -> ADP + Phosphate + H+ + Undecaprenyl-diphospho-N-acetylmuramoyl-(N-acetylglucosamine)-L-alanyl-D-glutaminyl-L-lysyl-D-alanyl-D-alanine in the cytosol. Undecaprenyl-diphospho-N-acetylmuramoyl-(N-acetylglucosamine)- (EC 6.3.1.2), encoded by 1051651_._3_._peg_._1665.
- H+ + dATP + GMP <-> GDP + dADP in the cytosol. guanylate kinase (GMP:dATP), encoded by 1051651_._3_._peg_._1642.
- NAD + 5beta-Cholestane-3alpha,7alpha,26-triol <-> NADH + H+ + 3alpha,7alpha-Dihydroxy-5beta-cholestan-26-al in the cytosol. rxn03282 (EC 1.1.1.1), encoded by 1051651_._3_._peg_._2296 or 1051651_._3_._peg_._791.
- H2O + Brachiose -> 2 D-Glucose in the cytosol. Isomaltose 6-alpha-D-glucanohydrolase (EC 3.2.1.10), encoded by 1051651_._3_._peg_._2760 or 1051651_._3_._peg_._2761 or 1051651_._3_._peg_._981 or 1051651_._3_._peg_._992.
- -> RNA transcription in the cytosol. RNA transcription, encoded by (1051651_._3_._peg_._2593 or 1051651_._3_._peg_._2594) and 1051651_._3_._peg_._14 and 1051651_._3_._peg_._1499 and 1051651_._3_._peg_._1583 and 1051651_._3_._peg_._1618 and 1051651_._3_._peg_._2550 and 1051651_._3_._peg_._2592 and 1051651_._3_._peg_._2992 and 1051651_._3_._peg_._2993.
- H2O + N-Methylhexanamide <-> Methanamine + Hexanoate in the cytosol. N-Methylhexanamide amidohydrolase (EC 3.5.1.39), encoded by 1051651_._3_._peg_._921.
- ATP + Protein tyrosine <-> ADP + Protein tyrosine phosphate in the cytosol. ATP:[protein]-L-tyrosine O-phosphotransferase (receptor-type) (EC 2.7.10.1, 2.7.10.2, 2.7.12.1), encoded by 1051651_._3_._peg_._2051.
- alpha-D-Hexose 1-phosphate <-> alpha-D-Hexose 6-phosphate in the cytosol. alpha-D-Hexose 1-phosphate 1,6-phosphomutase (EC 5.4.2.2), encoded by 1051651_._3_._peg_._984 or 1051651_._3_._peg_._995.
- Acetyl-CoA + Maltose -> CoA + Acetyl-maltose in the cytosol. Acetyl-CoA:maltose O-acetyltransferase (EC 2.3.1.79), encoded by 1051651_._3_._peg_._2476.
- 24 ATP + 24 D-Alanine + Isotetradecanoyllipoteichoic acid (n=24), linked, unsubstituted -> 24 PPi + 24 AMP + 48 H+ + Isotetradecanoyllipoteichoic acid (n=24), linked, D-alanine substituted in the cytosol. isotetradecanoyl-lipoteichoic acid synthesis (n=24), unlinked, D-alanine substituted, encoded by 1051651_._3_._peg_._814.
- H2O + Ala-Leu -> L-Alanine + L-Leucine in the cytosol. aminopeptidase (EC 3.4.13.18), encoded by 1051651_._3_._peg_._1124 or (1051651_._3_._peg_._1657 or 1051651_._3_._peg_._386).
- NAD + Secondary alcohol <-> NADH + H+ + Ketone in the cytosol. Secondary_alcohol:NAD+ oxidoreductase (EC 1.1.1.1), encoded by 1051651_._3_._peg_._2296 or 1051651_._3_._peg_._791.
- 24 UDP-glucose + Myristoyllipoteichoic acid (n=24), linked, unsubstituted <-> 24 UDP + Myristoyllipoteichoic acid (n=24), linked, glucose substituted in the cytosol. myristoyl-lipoteichoic acid synthesis (n=24), linked, glucose substituted (EC 2.4.1.52), encoded by 1051651_._3_._peg_._888 or 1051651_._3_._peg_._889.
- ATP + CoA + fa12 -> PPi + AMP + fa12coa in the cytosol. FACOAL170(anteiso) (EC 6.2.1.3), encoded by 1051651_._3_._peg_._2525.
- -> Protein biosynthesis in the cytosol. Protein biosynthesis, encoded by (1051651_._3_._peg_._2498 or 1051651_._3_._peg_._909) and (1051651_._3_._peg_._2603 or 1051651_._3_._peg_._2604) and (1051651_._3_._peg_._2669 or 1051651_._3_._peg_._2670) and 1051651_._3_._peg_._1090 and 1051651_._3_._peg_._1091 and 1051651_._3_._peg_._1092 and 1051651_._3_._peg_._1282 and 1051651_._3_._peg_._1291 and 1051651_._3_._peg_._1322 and 1051651_._3_._peg_._1366 and 1051651_._3_._peg_._1367 and 1051651_._3_._peg_._1400 and 1051651_._3_._peg_._145 and 1051651_._3_._peg_._1481 and 1051651_._3_._peg_._15 and 1051651_._3_._peg_._1502 and 1051651_._3_._peg_._1503 and 1051651_._3_._peg_._1518 and 1051651_._3_._peg_._1519 and 1051651_._3_._peg_._1593 and 1051651_._3_._peg_._1605 and 1051651_._3_._peg_._1609 and 1051651_._3_._peg_._1629 and 1051651_._3_._peg_._1637 and 1051651_._3_._peg_._1658 and 1051651_._3_._peg_._1660 and 1051651_._3_._peg_._1687 and 1051651_._3_._peg_._1688 and 1051651_._3_._peg_._1712 and 1051651_._3_._peg_._1713 and 1051651_._3_._peg_._1718 and 1051651_._3_._peg_._1746 and 1051651_._3_._peg_._1870 and 1051651_._3_._peg_._1885 and 1051651_._3_._peg_._2020 and 1051651_._3_._peg_._2355 and 1051651_._3_._peg_._2361 and 1051651_._3_._peg_._2396 and 1051651_._3_._peg_._2400 and 1051651_._3_._peg_._2536 and 1051651_._3_._peg_._2537 and 1051651_._3_._peg_._2549 and 1051651_._3_._peg_._2551 and 1051651_._3_._peg_._2552 and 1051651_._3_._peg_._2556 and 1051651_._3_._peg_._2557 and 1051651_._3_._peg_._2558 and 1051651_._3_._peg_._2559 and 1051651_._3_._peg_._2560 and 1051651_._3_._peg_._2561 and 1051651_._3_._peg_._2562 and 1051651_._3_._peg_._2563 and 1051651_._3_._peg_._2564 and 1051651_._3_._peg_._2565 and 1051651_._3_._peg_._2566 and 1051651_._3_._peg_._2567 and 1051651_._3_._peg_._2568 and 1051651_._3_._peg_._2569 and 1051651_._3_._peg_._2570 and 1051651_._3_._peg_._2571 and 1051651_._3_._peg_._2572 and 1051651_._3_._peg_._2573 and 1051651_._3_._peg_._2574 and 1051651_._3_._peg_._2587 and 1051651_._3_._peg_._2588 and 1051651_._3_._peg_._2632 and 1051651_._3_._peg_._2695 and 1051651_._3_._peg_._28 and 1051651_._3_._peg_._30 and 1051651_._3_._peg_._339 and 1051651_._3_._peg_._799 and 1051651_._3_._peg_._873.
- Malonyl-acyl-carrierprotein- + 12-methyl-tridecanoyl-ACP -> CO2 + ACP + 14-methyl-3-oxo-pentadecanoyl-ACP in the cytosol. 12-methyl-tridecanoyl-ACP:malonyl-[acyl-carrier-protein] C-acyltransferase (decarboxylating) (EC 2.3.1.0), encoded by (1051651_._3_._peg_._2184 or 1051651_._3_._peg_._2185) and 1051651_._3_._peg_._2178.
- ATP + 1,2-Diisohexadecanoyl-sn-glycerol <-> ADP + 1,2-diisohexadecanoyl-sn-glycerol 3-phosphate in the cytosol. isohexadecanoyl-Diacylglycerol kinase (EC 2.7.1.107), encoded by 1051651_._3_._peg_._1509.
- CTP + 1,2-diisohexadecanoyl-sn-glycerol 3-phosphate <-> PPi + H+ + CDP-1,2-diisohexadecanoylglycerol in the cytosol. isohexadecanoyl-phosphatidate cytidylyltransferase (EC 2.7.7.41), encoded by 1051651_._3_._peg_._1588.
- 24 ATP + 24 D-Alanine + Palmitoyllipoteichoic acid (n=24), linked, unsubstituted -> 24 PPi + 24 AMP + 48 H+ + Palmitoyllipoteichoic acid (n=24), linked, D-alanine substituted in the cytosol. palmitoyl-lipoteichoic acid synthesis (n=24), unlinked, D-alanine substituted, encoded by 1051651_._3_._peg_._814.
- 24 ATP + 24 D-Alanine + Isohexadecanoyllipoteichoic acid (n=24), linked, unsubstituted -> 24 PPi + 24 AMP + 48 H+ + Isohexadecanoyllipoteichoic acid (n=24), linked, D-alanine substituted in the cytosol. isohexadecanoyl-lipoteichoic acid synthesis (n=24), unlinked, D-alanine substituted, encoded by 1051651_._3_._peg_._814.
- ATP + CoA + hexadecenoate -> PPi + AMP + Hexadecenoyl-CoA in the cytosol. fatty-acid--CoA ligase (hexadecenoate), peroxisomal, encoded by 1051651_._3_._peg_._2525.
- 5 H2O + Dextrin -> 6 D-Glucose in the cytosol. Maltodextrin glucosidase (dextrin), encoded by 1051651_._3_._peg_._2760 or 1051651_._3_._peg_._2761 or 1051651_._3_._peg_._981 or 1051651_._3_._peg_._992.
- 24 UDP-glucose + Anteisopentadecanoyllipoteichoic acid (n=24), linked, unsubstituted <-> 24 UDP + Anteisopentadecanoyllipoteichoic acid (n=24), linked, glucose substituted in the cytosol. anteisopentadecanoyl-lipoteichoic acid synthesis (n=24), linked, glucose substituted (EC 2.4.1.52), encoded by 1051651_._3_._peg_._888 or 1051651_._3_._peg_._889.
- UDP-glucosamine <-> UDP-galactosamine in the cytosol. UDPglucosamine 4-epimerase (EC 5.1.3.16), encoded by 1051651_._3_._peg_._2007 or 1051651_._3_._peg_._674.
- H2O + Arbutin-6P <-> D-glucose-6-phosphate + Quinol in the cytosol. Arbutin 6-phosphate glucohydrolase (EC 3.2.1.86), encoded by 1051651_._3_._peg_._1135 or 1051651_._3_._peg_._115 or 1051651_._3_._peg_._1799 or 1051651_._3_._peg_._2258 or 1051651_._3_._peg_._557.
- H2O + Salicin-6P -> D-glucose-6-phosphate + Saligenin in the cytosol. 6-phospho-beta-glucosidase, encoded by 1051651_._3_._peg_._1135 or 1051651_._3_._peg_._115 or 1051651_._3_._peg_._1799 or 1051651_._3_._peg_._2258 or 1051651_._3_._peg_._557.
- ATP + Phycite <-> ADP + D-Erythritol 4-phosphate in the cytosol. ATP:erythritol 4-phosphotransferase (EC 2.7.1.27), encoded by 1051651_._3_._peg_._2732 or 1051651_._3_._peg_._671.
- hexadecanoyl-acp + Malonyl-acyl-carrierprotein- -> CO2 + ACP + 3-Oxooctodecanoyl-ACP in the cytosol. 3-Oxooctodecanoyl-ACP:malonyl-[acyl-carrier-protein] C-acyltransferase (decarboxylating) (EC 2.3.1.0), encoded by (1051651_._3_._peg_._2184 or 1051651_._3_._peg_._2185) and 1051651_._3_._peg_._2178.
- H2O + 5-Hydroxyisourate -> CO2 + H+ + (R)-Allantoin in the cytosol. rxn04132, no gene assigned.
- L-Lactate + Menaquinone 8 -> Pyruvate + Menaquinol 8 in the cytosol. L-Lactate dehydrogenase (menaquinone) (EC 1.1.2.3), encoded by 1051651_._3_._peg_._1352 or 1051651_._3_._peg_._2611 or 1051651_._3_._peg_._2674 or 1051651_._3_._peg_._634.
- ATP + Viomycin <-> ADP + H+ + O-Phosphoviomycin in the cytosol. ATP:viomycin O-phosphotransferase (EC 2.7.1.103), encoded by 1051651_._3_._peg_._1509.
- ATP + 1,2-Dianteisopentadecanoyl-sn-glycerol <-> ADP + 1,2-dianteisopentadecanoyl-sn-glycerol 3-phosphate in the cytosol. anteisopentadecanoyl-Diacylglycerol kinase (EC 2.7.1.107), encoded by 1051651_._3_._peg_._1509.
- CTP + 1,2-dianteisopentadecanoyl-sn-glycerol 3-phosphate <-> PPi + H+ + CDP-1,2-dianteisopentadecanoylglycerol in the cytosol. anteisopentadecanoyl-phosphatidate cytidylyltransferase (EC 2.7.7.41), encoded by 1051651_._3_._peg_._1588.
- 24 ATP + 24 D-Alanine + Anteisopentadecanoyllipoteichoic acid (n=24), linked, unsubstituted -> 24 PPi + 24 AMP + 47 H+ + Anteisopentadecanoyllipoteichoic acid (n=24), linked, D-alanine substituted in the cytosol. anteisopentadecanoyl-lipoteichoic acid synthesis (n=24), unlinked, D-alanine substituted, encoded by 1051651_._3_._peg_._814.
- H2O + Se-Adenosylselenohomocysteine <-> Adenosine + Selenohomocysteine in the cytosol. Se-Adenosylselenohomocysteine hydrolase (EC 3.3.1.1), encoded by 1051651_._3_._peg_._2929.
- ATP + Protein histidine <-> ADP + H+ + Protein N-pros-phosphohistidine in the cytosol. ATP:protein-L-histidine N(pi)-phosphotransferase (EC 2.7.13.1), encoded by 1051651_._3_._peg_._211 or 1051651_._3_._peg_._2241.
- ATP + CoA + fa1 -> PPi + AMP + fa1coa in the cytosol. FACOAL140(ISO) (EC 6.2.1.3), encoded by 1051651_._3_._peg_._2525.
- 24 UDP-glucose + Isotetradecanoyllipoteichoic acid (n=24), linked, unsubstituted <-> 24 UDP + Isotetradecanoyllipoteichoic acid (n=24), linked, glucose substituted in the cytosol. isotetradecanoyl-lipoteichoic acid synthesis (n=24), linked, glucose substituted (EC 2.4.1.52), encoded by 1051651_._3_._peg_._888 or 1051651_._3_._peg_._889.
- CMP-N-acetylneuraminate + GM2 <-> CMP + H+ + GD2 in the cytosol. rxn06750 (EC 2.4.99.8), encoded by 1051651_._3_._peg_._1649.
- Isopentenyldiphosphate + pendp -> PPi + H+ + all-trans-Hexaprenyl diphosphate in the cytosol. PPTT (EC 2.5.1.-, 2.5.1.33), encoded by (1051651_._3_._peg_._2240 or 1051651_._3_._peg_._2383) or 1051651_._3_._peg_._2382.
- Isopentenyldiphosphate + all-trans-Hexaprenyl diphosphate -> PPi + H+ + all-trans-Heptaprenyl diphosphate in the cytosol. trans-hexaprenyltranstransferase (EC 2.5.1.-, 2.5.1.30), encoded by (1051651_._3_._peg_._2240 or 1051651_._3_._peg_._2383) and 1051651_._3_._peg_._2382.
- Isopentenyldiphosphate + all-trans-Heptaprenyl diphosphate -> PPi + H+ + Farnesylfarnesylgeraniol in the cytosol. rxn12008 (EC 2.5.1.-), no gene assigned.
- Protein serine <-> [Protein]-D-serine in the cytosol. [Protein]-L-serine epimerase (EC 5.1.1.16), encoded by 1051651_._3_._peg_._817.
- ATP + CoA + fa11 -> PPi + AMP + fa11coa in the cytosol. FACOAL170(ISO) (EC 6.2.1.3), encoded by 1051651_._3_._peg_._2525.
- CMP-N-acetylneuraminate + alpha-N-Acetylneuraminyl-2,3-beta-D-galactosyl-R <-> CMP + H+ + alpha-N-Acetylneuraminyl-2,8-alpha-N-acetylneuraminyl-2,3-beta-D- galactosyl-R in the cytosol. CMP-N-acetylneuraminate:alpha-N-acetylneuraminyl-2,3-beta-D-galactoside alpha-2,8-N-acetylneuraminyltransferase (EC 2.4.99.8), encoded by 1051651_._3_._peg_._1649.
- H2O + S-Methyl-3-phospho-1-thio-D-glycerate <-> Phosphate + H+ + S-Methyl-1-thio-D-glycerate in the cytosol. S-Methyl-3-phospho-1-thio-D-glycerate phosphohydrolase (EC 3.1.3.14), encoded by 1051651_._3_._peg_._771.
- 24 UDP-glucose + Isohexadecanoyllipoteichoic acid (n=24), linked, unsubstituted <-> 24 UDP + Isohexadecanoyllipoteichoic acid (n=24), linked, glucose substituted in the cytosol. isohexadecanoyl-lipoteichoic acid synthesis (n=24), linked, glucose substituted (EC 2.4.1.52), encoded by 1051651_._3_._peg_._888 or 1051651_._3_._peg_._889.
- 3-Lysolecithin <-> 2-Lysolecithin in the cytosol. Lysolecithin 2,3-acylmutase (EC 5.4.1.1), encoded by 1051651_._3_._peg_._1044 or 1051651_._3_._peg_._949 or 1051651_._3_._peg_._950.
- ATP + CoA + fa3 -> PPi + AMP + fa3coa in the cytosol. FACOAL150(ISO) (EC 6.2.1.3), encoded by 1051651_._3_._peg_._2525.
- NAD + Dihydrolipoamide <-> NADH + H+ + Lipoamide in the cytosol. Dihydrolipoamide:NAD+ oxidoreductase (EC 1.8.1.4), encoded by 1051651_._3_._peg_._2078 or 1051651_._3_._peg_._1351.
- 2-Oxoglutarate + H+ + Lipoamide <-> CO2 + S-Succinyldihydrolipoamide in the cytosol. 2-oxoglutarate:[dihydrolipoyllysine-residue succinyltransferase]-lipoyllysine 2-oxidoreductase (decarboxylating, acceptor-succinylating) (EC 1.2.4.2), encoded by 1051651_._3_._peg_._544.
- ATP + 1,2-Diacyl-sn-glycerol didodecanoyl <-> ADP + 1,2-didodecanoyl-sn-glycerol 3-phosphate in the cytosol. diacylglycerol kinase (n-C12:0) (EC 2.7.1.107), encoded by 1051651_._3_._peg_._1509.
- CTP + 1,2-didodecanoyl-sn-glycerol 3-phosphate <-> PPi + H+ + CDP-1,2-didodecanoylglycerol in the cytosol. CDP-diacylglycerol synthetase (n-C12:0) (EC 2.7.7.41), encoded by 1051651_._3_._peg_._1588.
- H2O + cellobiose 6-phoshate -> D-Glucose + D-glucose-6-phosphate in the cytosol. 6-phospho-beta-D-glucosyl-(1->4)-D-glucose 6-phosphoglucohydrolase (EC 3.2.1.86), encoded by (1051651_._3_._peg_._1135 or 1051651_._3_._peg_._115 or 1051651_._3_._peg_._1799 or 1051651_._3_._peg_._2258 or 1051651_._3_._peg_._557) or (1051651_._3_._peg_._1135 or 1051651_._3_._peg_._115 or 1051651_._3_._peg_._1799 or 1051651_._3_._peg_._2258 or 1051651_._3_._peg_._557).
- ATP + NH3 + Undecaprenyl-diphospho-N-acetylmuramoyl--N-acetylglucosamine-L-ala-D-glu-meso-2-6-diaminopimeloyl-D-ala-D-ala -> ADP + Phosphate + H+ + Undecaprenyl-diphospho-N-acetylmuramoyl-(N-acetylglucosamine)-L-alanyl-D-glutaminyl-meso-2,6-diaminopimeloyl-D-alanyl-D-alanine in the cytosol. Undecaprenyl-diphospho-N-acetylmuramoyl-(N-acetylglucosamine)- (EC 6.3.1.2), encoded by 1051651_._3_._peg_._1665.
- H2O + DKDI -> H+ + DKH in the cytosol. rxn03931 (EC 3.7.1.-), encoded by 1051651_._3_._peg_._309.
- ATP + DKH <-> ADP + H+ + DKHP in the cytosol. ATP:5-dehydro-2-deoxy-D-gluconate 6-phosphotransferase, encoded by 1051651_._3_._peg_._307 and 1051651_._3_._peg_._308.
- AMP + Triphosphate <-> ADP + PPi in the cytosol. adenylate kinase (Inorganic triphosphate), encoded by 1051651_._3_._peg_._2554.
- H2O + 5-Hydroxyisourate -> CO2 + H+ + Allantoin in the cytosol. rxn04133, no gene assigned.
- Malonyl-acyl-carrierprotein- + 8-methyl-nonanoyl-ACP -> CO2 + ACP + 10-methyl-3-oxo-undecanoyl-ACP in the cytosol. 8-methyl-nonanoyl-ACP:malonyl-[acyl-carrier-protein] C-acyltransferase (decarboxylating) (EC 2.3.1.0), encoded by (1051651_._3_._peg_._2184 or 1051651_._3_._peg_._2185) and 1051651_._3_._peg_._2178.
- H2O2 + trdrd -> 2 H2O + trdox in the cytosol. hydrogen peroxide reductase (thioredoxin) (EC 1.11.1.-), encoded by Thioredoxin or Thioredoxin.
- H2O + Cystathionine -> NH3 + Pyruvate + Homocysteine in the cytosol. Cystathionine L-homocysteine-lyase (deaminating) (EC 4.4.1.8), encoded by 1051651_._3_._peg_._891.
- ATP + 1,2-Diisotetradecanoyl-sn-glycerol <-> ADP + 1,2-diisotetradecanoyl-sn-glycerol 3-phosphate in the cytosol. isotetradecanoyl-Diacylglycerol kinase (EC 2.7.1.107), encoded by 1051651_._3_._peg_._1509.
- CTP + 1,2-diisotetradecanoyl-sn-glycerol 3-phosphate <-> PPi + H+ + CDP-1,2-diisotetradecanoylglycerol in the cytosol. isotetradecanoyl-phosphatidate cytidylyltransferase (EC 2.7.7.41), encoded by 1051651_._3_._peg_._1588.
- S-Alkyl-L-cysteine S-oxide <-> Dehydroalanine + Alkyl sulfenate in the cytosol. S-Alkyl-L-cysteine S-oxide alkyl-sulfenate-lyase (EC 4.4.1.4), encoded by 1051651_._3_._peg_._891.
- ATP + CoA + octadecenoate -> PPi + AMP + Octadecenoyl-CoA in the cytosol. fatty-acid--CoA ligase (octadecenoate), encoded by 1051651_._3_._peg_._2525.
- ATP + 1,2-Diacyl-sn-glycerol ditetradecanoyl <-> ADP + 1,2-ditetradecanoyl-sn-glycerol 3-phosphate in the cytosol. diacylglycerol kinase (n-C14:0) (EC 2.7.1.107), encoded by 1051651_._3_._peg_._1509.
- CTP + 1,2-ditetradecanoyl-sn-glycerol 3-phosphate <-> PPi + H+ + CDP-1,2-ditetradecanoylglycerol in the cytosol. CDP-diacylglycerol synthetase (n-C14:0) (EC 2.7.7.41), encoded by 1051651_._3_._peg_._1588.
- 2-Dehydropantoate <-> Formaldehyde + 3-Methyl-2-oxobutanoate in the cytosol. 2-dehydropantoate formaldehyde-lyase (3-methyl-2-oxobutanoate-forming) (EC 2.1.2.11, 4.1.2.12), encoded by 1051651_._3_._peg_._1769.
- NAD + Formaldehyde + Mycothiol <-> NADH + H+ + S-Formylmycothiol in the cytosol. formaldehyde:NAD+ oxidoreductase (mycothiol-formylating) (EC 1.2.1.-, 1.2.1.66), encoded by 1051651_._3_._peg_._137.
- Malonyl-acyl-carrierprotein- + 10-methyl-undecanoyl-ACP -> CO2 + ACP + 12-methyl-3-oxo-tridecanoyl-ACP in the cytosol. 10-methyl-undecanoyl-ACP:malonyl-[acyl-carrier-protein] C-acyltransferase (decarboxylating) (EC 2.3.1.0), encoded by (1051651_._3_._peg_._2184 or 1051651_._3_._peg_._2185) and 1051651_._3_._peg_._2178.
- NAD + 4-(Phosphonooxy)-threonine <-> NADH + CO2 + 3-Amino-2-oxopropyl phosphate in the cytosol. 4-(phosphonooxy)threonine:NAD oxidoreductase (EC 1.1.1.262), encoded by 1051651_._3_._peg_._2817.
- ATP + 1,2-Diacyl-sn-glycerol dihexadec-9-enoyl <-> ADP + 1,2-dihexadec-9-enoyl-sn-glycerol 3-phosphate in the cytosol. diacylglycerol kinase (n-C16:1) (EC 2.7.1.107), encoded by 1051651_._3_._peg_._1509.
- CTP + 1,2-dihexadec-9-enoyl-sn-glycerol 3-phosphate <-> PPi + H+ + CDP-1,2-dihexadec-9-enoylglycerol in the cytosol. CDP-diacylglycerol synthetase (n-C16:1) (EC 2.7.7.41), encoded by 1051651_._3_._peg_._1588.
- UDP-glucose + 1,2-Diisoheptadecanoyl-sn-glycerol -> UDP + Monoglucosyl-1,2 diisoheptadecanoylglycerol in the cytosol. isoheptadecanoyl-UDP-glucosyltransferase (monoglucosyl), no gene assigned.
- UDP-glucose + Monoglucosyl-1,2 diisoheptadecanoylglycerol -> UDP + Diglucosyl-1,2 diisoheptadecanoylglycerol in the cytosol. isoheptadecanoyl-UDP-glucosyltransferase (diglucosyl), no gene assigned.
- 24 CDPglycerol + Diglucosyl-1,2 diisoheptadecanoylglycerol -> 24 CMP + 24 H+ + Isoheptadecanoyllipoteichoic acid (n=24), linked, unsubstituted in the cytosol. isoheptadecanoyl-lipoteichoic acid synthesis (n=24), linked, unsubstituted (EC 2.7.8.12), no gene assigned.
- 24 UDP-glucose + Isoheptadecanoyllipoteichoic acid (n=24), linked, unsubstituted <-> 24 UDP + Isoheptadecanoyllipoteichoic acid (n=24), linked, glucose substituted in the cytosol. isoheptadecanoyl-lipoteichoic acid synthesis (n=24), linked, glucose substituted (EC 2.4.1.52), encoded by 1051651_._3_._peg_._888 or 1051651_._3_._peg_._889.
- 24 ATP + 24 D-Alanine + Isoheptadecanoyllipoteichoic acid (n=24), linked, unsubstituted -> 24 PPi + 24 AMP + 48 H+ + Isoheptadecanoyllipoteichoic acid (n=24), linked, D-alanine substituted in the cytosol. isoheptadecanoyl-lipoteichoic acid synthesis (n=24), unlinked, D-alanine substituted, encoded by 1051651_._3_._peg_._814.
- 24 UDP-N-acetylglucosamine + Isoheptadecanoyllipoteichoic acid (n=24), linked, unsubstituted -> 24 UDP + Isoheptadecanoyllipoteichoic acid (n=24), linked, N-acetyl-D-glucosamine in the cytosol. isoheptadecanoyl-lipoteichoic acid synthesis (n=24), linked, N-acetylglucosamine substituted (EC 2.7.8.-), no gene assigned.
- O2 + 2 2-Octaprenylphenol -> 2 2-Octaprenyl-6-hydroxyphenol in the cytosol. 2-octaprenylphenol hydroxylase, no gene assigned.
- 45 CDPglycerol + N-Acetyl-beta-D-mannosaminyl-1,4-N-acetyl-D- glucosaminyldiphosphoundecaprenol -> 45 CMP + 45 H+ + Prenol-45n teichoic acid in the cytosol. CDP-glycerol:poly(glycerophosphate) glycerophosphotransferase (EC 2.7.8.12), no gene assigned.
- 45 UDP-glucose + Prenol-45n teichoic acid <-> 45 UDP + Prenol-45n teichoic acid-glucose substituted in the cytosol. Poly(glycerol-phosphate) alpha-glucosyltransferase (EC 2.4.1.52), encoded by 1051651_._3_._peg_._888 or 1051651_._3_._peg_._889.
- 45 ATP + 45 D-Alanine + Prenol-45n teichoic acid -> 45 PPi + 45 AMP + 90 H+ + Prenol-45n teichoic acid-alanine substituted in the cytosol. D-alanine-poly(phosphoribitol) ligase (EC 6.1.1.13), encoded by 1051651_._3_._peg_._811 and 1051651_._3_._peg_._812 and 1051651_._3_._peg_._814.
- O2 + 2-Octaprenyl-6-methoxyphenol -> H2O + 2-Octaprenyl-6-methoxy-1,4-benzoquinone in the cytosol. 2-octaprenyl-6-methoxyphenol hydroxylase, no gene assigned.
- H+ + Glycerophosphoethanolamine + ocdca -> H2O + 2-Acyl-sn-glycero-3-phosphoethanolamine (n-C18:0) in the cytosol. Lysophospholipase L2 (2-acylglycerophosphoethanolamine, n-C18:0) (EC 3.1.1.5), no gene assigned.
- H+ + ocdca + 2-Acyl-sn-glycero-3-phosphoethanolamine (n-C18:0) -> H2O + phosphatidylethanolamine dioctadecanoyl in the cytosol. Phospholipase A1 (phosphatidylethanolamine, n-C18:0) (periplasm) (EC 3.1.1.32), no gene assigned.
- H2O + Adenosine 3-5-bisphosphate -> Phosphate + AMP in the cytosol. Adenosine 3',5'-bisphosphate 3'-phosphohydrolase (EC 3.1.3.7), no gene assigned.
- H+ + ocdca + Glycerophosphoglycerol -> H2O + 1-Acyl-sn-glycero-3-phosphoglycerol octadecanoyl in the cytosol. Lysophospholipase L1 (2-acylglycerophosphoglycerol, n-C18:0) (periplasm) (EC 3.1.1.5), no gene assigned.
- H+ + ocdca + 1-Acyl-sn-glycero-3-phosphoglycerol octadecanoyl -> H2O + Phosphatidylglycerol dioctadecanoyl in the cytosol. Phospholipase A2 (phosphatidylglycerol, n-C18:0) (periplasm) (EC 3.1.1.4), no gene assigned.
- 2 Phosphatidylglycerol dioctadecanoyl -> Glycerol + Stearoylcardiolipin (B. subtilis) in the cytosol. stearoyl-cardiolipin synthase, no gene assigned.
- H2O + 30 UDP-glucose + 30 UDP-N-acetyl-D-galactosamine -> 30 UDP + 30 H+ + 30 UMP + tcam in the cytosol. TECA4S, no gene assigned.
- UDP-glucose + 1,2-Diacyl-sn-glycerol dioctadecanoyl -> UDP + Monoglucosyl-1,2 distearoylglycerol in the cytosol. stearoyl-UDP-glucosyltransferase (monoglucosyl), no gene assigned.
- UDP-glucose + Monoglucosyl-1,2 distearoylglycerol -> UDP + Diglucosyl-1,2 distearoylglycerol in the cytosol. stearoyl-UDP-glucosyltransferase (diglucosyl), no gene assigned.
- 24 CDPglycerol + Diglucosyl-1,2 distearoylglycerol -> 24 CMP + 24 H+ + Stearoyllipoteichoic acid (n=24), linked, unsubstituted in the cytosol. stearoyl-lipoteichoic acid synthesis (n=24), linked, unsubstituted (EC 2.7.8.12), no gene assigned.
- 24 UDP-glucose + Stearoyllipoteichoic acid (n=24), linked, unsubstituted <-> 24 UDP + Stearoyllipoteichoic acid (n=24), linked, glucose substituted in the cytosol. stearoyl-lipoteichoic acid synthesis (n=24), linked, glucose substituted (EC 2.4.1.52), encoded by 1051651_._3_._peg_._888 or 1051651_._3_._peg_._889.
- 24 ATP + 24 D-Alanine + Stearoyllipoteichoic acid (n=24), linked, unsubstituted -> 24 PPi + 24 AMP + 48 H+ + Stearoyllipoteichoic acid (n=24), linked, D-alanine substituted in the cytosol. stearoyl-lipoteichoic acid synthesis (n=24), unlinked, D-alanine substituted, encoded by 1051651_._3_._peg_._814.
- 24 UDP-N-acetylglucosamine + Stearoyllipoteichoic acid (n=24), linked, unsubstituted -> 24 UDP + Stearoyllipoteichoic acid (n=24), linked, N-acetyl-D-glucosamine in the cytosol. stearoyl-lipoteichoic acid synthesis (n=24), linked, N-acetylglucosamine substituted (EC 2.7.8.-), no gene assigned.
- UDP-glucose + 1,2-Dianteisoheptadecanoyl-sn-glycerol -> UDP + Monoglucosyl-1,2 dianteisoheptadecanoylglycerol in the cytosol. anteisoheptadecanoyl-UDP-glucosyltransferase (monoglucosyl), no gene assigned.
- UDP-glucose + Monoglucosyl-1,2 dianteisoheptadecanoylglycerol -> UDP + Diglucosyl-1,2 dianteisoheptadecanoylglycerol in the cytosol. anteisoheptadecanoyl-UDP-glucosyltransferase (diglucosyl), no gene assigned.
- 24 CDPglycerol + Diglucosyl-1,2 dianteisoheptadecanoylglycerol -> 24 CMP + 24 H+ + Anteisoheptadecanoyllipoteichoic acid (n=24), linked, unsubstituted in the cytosol. anteisoheptadecanoyl-lipoteichoic acid synthesis (n=24), linked, unsubstituted (EC 2.7.8.12), no gene assigned.
- 24 UDP-glucose + Anteisoheptadecanoyllipoteichoic acid (n=24), linked, unsubstituted <-> 24 UDP + Anteisoheptadecanoyllipoteichoic acid (n=24), linked, glucose substituted in the cytosol. anteisoheptadecanoyl-lipoteichoic acid synthesis (n=24), linked, glucose substituted (EC 2.4.1.52), encoded by 1051651_._3_._peg_._888 or 1051651_._3_._peg_._889.
- 24 ATP + 24 D-Alanine + Anteisoheptadecanoyllipoteichoic acid (n=24), linked, unsubstituted -> 24 PPi + 24 AMP + 48 H+ + Anteisoheptadecanoyllipoteichoic acid (n=24), linked, D-alanine substituted in the cytosol. anteisoheptadecanoyl-lipoteichoic acid synthesis (n=24), unlinked, D-alanine substituted, encoded by 1051651_._3_._peg_._814.
- 24 UDP-N-acetylglucosamine + Anteisoheptadecanoyllipoteichoic acid (n=24), linked, unsubstituted -> 24 UDP + Anteisoheptadecanoyllipoteichoic acid (n=24), linked, N-acetyl-D-glucosamine in the cytosol. anteisoheptadecanoyl-lipoteichoic acid synthesis (n=24), linked, N-acetylglucosamine substituted (EC 2.7.8.-), no gene assigned.
- S-Adenosyl-L-methionine + Tetrahydropteroyltri-L-glutamate -> S-Adenosyl-homocysteine + H+ + 5-Methyltetrahydropteroyltri-L-glutamate in the cytosol. Methyltransferase (EC 2.1.1.-), encoded by 1051651_._3_._peg_._622.
- S-Adenosyl-homocysteine + H+ + Menaquinone 7 -> S-Adenosyl-L-methionine + 2dmmq7 in the cytosol. S-adenosylmethione:2-demthylmenaquinone methyltransferase (menaquinone 7), no gene assigned.
- NADH + CO2 + PPi + H+ + 2dmmq7 -> NAD + 1-4-Dihydroxy-2-naphthoate + all-trans-Heptaprenyl diphosphate in the cytosol. 1,4-dihydroxy-2-naphthoate octaprenyltransferase, no gene assigned.
- ATP + H2CO3 + Holo-[carboxylase] <-> ADP + Phosphate + H+ + Carboxybiotin-carboxyl-carrier protein in the cytosol. biotin-carboxyl-carrier-protein:carbon-dioxide ligase (ADP-forming) (EC 6.3.4.14), encoded by 1051651_._3_._peg_._2175 and 1051651_._3_._peg_._2177.
- Acetyl-CoA + Carboxybiotin-carboxyl-carrier protein -> Malonyl-CoA + Holo-[carboxylase] in the cytosol. Acetyl-CoA:carbon-dioxide ligase (ADP-forming) (EC 6.4.1.2), encoded by 1051651_._3_._peg_._2173 and 1051651_._3_._peg_._2174.
- ADPglucose + glycogen(n-1) <-> ADP + Glycogen in the cytosol. glycogen synthase (ADPGlc) (EC 2.4.1.21), encoded by 1051651_._3_._peg_._2026.
- Phosphate + Glycogen <-> Glucose-1-phosphate + glycogen(n-1) in the cytosol. 1,4-alpha-glucan-branching enzyme, encoded by 1051651_._3_._peg_._2025.